Path2Models BMID000000140634: Peptidoglycan biosynthesis
Organism: Rickettsia rickettsii str. Hauke
13 reactions and 9 genes.
The model assigns no subsystems; reactions are grouped by the KEGG pathway of their KEGG reaction, so a group may be only a fragment of its pathway. Arrows are two-way because the pipeline did not curate directions.

- H(+) + UDP-N-acetylmuramoyl-L-alanyl-D-glutamyl-6-carboxy-L-lysyl-D-alanyl-D-alanine + ADP + phosphate ⇌ UDP-N-acetylmuramoyl-L-alanyl-D-gamma-glutamyl-meso-2,6-diaminoheptanedioate(4-) + ATP + D-alanyl-D-alanine in the intracellular. UDP-N-acetylmuramoyl-L-alanyl-D-glutamyl-meso-2,6-diaminoheptanedioate:D-alanyl-D-alanine ligase(ADP-forming) (EC 6.3.2.10, 6.3.2.15), encoded by RPM_05055.
- H(+) + D-alanyl-D-alanine + ADP + phosphate ⇌ 2 D-alanine zwitterion + ATP in the intracellular. D-alanine:D-alanine ligase (ADP-forming) (EC 6.3.2.4), encoded by RPM_01875.
- H(+) + ADP + UDP-N-acetyl-alpha-D-muramoyl-L-alanyl-gamma-D-glutamyl-L-lysyl-D-alanyl-D-alanine + phosphate ⇌ ATP + D-alanyl-D-alanine + UDP-N-acetylmuramoyl-L-alanyl-D-gamma-glutamyl-L-lysine(3-) in the intracellular. UDP-N-acetylmuramoyl-L-alanyl-D-glutamyl-L-lysine:alanyl-D-alanine ligase (ADP-forming) (EC 6.3.2.10), encoded by RPM_05055.
- H(+) + UDP-N-acetylmuramoyl-L-alanyl-D-gamma-glutamyl-meso-2,6-diaminoheptanedioate(4-) + ADP + phosphate ⇌ ATP + meso-2,6-diaminopimelic acid dizwitterion + UDP-N-acetylmuramoyl-L-alanyl-D-glutamate(4-) in the intracellular. UDP-N-acetylmuramoyl-L-alanyl-D-glutamate:(L)-meso-2,6-diaminoheptanedioate gamma-ligase (ADP-forming) (EC 6.3.2.13), encoded by RPM_05060.
- H(+) + ADP + phosphate + UDP-N-acetylmuramoyl-L-alanyl-D-glutamate(4-) ⇌ UDP-N-acetylmuramoyl-L-alaninate(3-) + ATP + D-glutamate in the intracellular. UDP-N-acetylmuramoyl-L-alanine:D-glutamate ligase(ADP-forming) (EC 6.3.2.9), encoded by RPM_03130.
- H(+) + UDP-N-acetylmuramoyl-L-alaninate(3-) + ADP + phosphate ⇌ ATP + L-alanine zwitterion + UDP-N-acetyl-alpha-D-muramate in the intracellular. UDP-N-acetylmuramate:L-alanine ligase (ADP-forming) (EC 6.3.2.8), encoded by RPM_01865.
- H(+) + NADH(2-) + UDP-N-acetyl-3-O-(1-carboxylatovinyl)-alpha-D-glucosamine ⇌ UDP-N-acetyl-alpha-D-muramate + NAD(+) in the intracellular. UDP-N-acetylmuramate:NADP+ oxidoreductase (EC 1.1.1.158), encoded by RPM_01870.
- H(+) + UDP-N-acetyl-3-O-(1-carboxylatovinyl)-alpha-D-glucosamine + NADPH ⇌ NADP(+) + UDP-N-acetyl-alpha-D-muramate in the intracellular. UDP-N-acetylmuramate:NADP+ oxidoreductase (EC 1.1.1.158), encoded by RPM_01870.
- H(+) + undecaprenyldiphosphonato-N-acetyl-(N-acetylglucosaminyl)muramoyl-L-alanyl-gamma-D-glutamyl-L-lysyl-D-alanyl-D-alanine + UDP ⇌ undecaprenyldiphosphonato-N-acetylmuramoyl-L-alanyl-D-gamma-glutamyl-L-lysyl-D-alanyl-D-alanine + UDP-N-acetyl-alpha-D-glucosamine(2-) in the intracellular. UDP-N-acetyl-D-glucosamine:N-acetyl-alpha-D-muramyl(oyl-L-Ala-gamma-D-Glu-L-Lys-D-Ala-D-Ala)-diphosphoundecaprenol 4-beta-N-acetylglucosaminlytransferase (EC 2.4.1.227), encoded by RPM_03140.
- undecaprenyldiphosphonato-N-acetylmuramoyl-L-alanyl-D-gamma-glutamyl-L-lysyl-D-alanyl-D-alanine + UMP(2-) ⇌ UDP-N-acetyl-alpha-D-muramoyl-L-alanyl-gamma-D-glutamyl-L-lysyl-D-alanyl-D-alanine + ditrans,octacis-undecaprenyl phosphate in the intracellular. UDPMurAc(oyl-L-Ala-D-gamma-Glu-L-Lys-D-Ala-D-Ala):undecaprenyl-phosphate phospho-N-acetylmuramoyl-pentapeptide-transferase (EC 2.7.8.13), encoded by RPM_05050.
- UDP-N-acetylmuramoyl-L-alanyl-D-glutamyl-6-carboxy-L-lysyl-D-alanyl-D-alanine + ditrans,octacis-undecaprenyl phosphate ⇌ N-acetylmuramoyl-L-alanyl-D-glutamyl-meso-2,6-diaminopimelyl-D-alanyl-D-alanine-diphosphoundecaprenol + UMP(2-) in the intracellular. UDP-N-acetylmuramoyl-L-alanyl-gamma-D-glutamyl-meso-2,6-diaminopimeloyl-D-alanyl-D-alanine:undecaprenyl-phosphate phospho-N-acetylmuramoyl-pentapeptide-transferase (EC 2.7.8.13), encoded by RPM_05050.
- H(+) + N-acetylmuramoyl-L-alanyl-D-glutamyl-meso-2,6-diaminopimelyl-D-alanyl-D-alanine-diphosphoundecaprenyl-N-acetylglucosamine + UDP ⇌ N-acetylmuramoyl-L-alanyl-D-glutamyl-meso-2,6-diaminopimelyl-D-alanyl-D-alanine-diphosphoundecaprenol + UDP-N-acetyl-alpha-D-glucosamine(2-) in the intracellular. UDP-N-acetyl-D-glucosamine:undecaprenyl-diphospho-N-acetylmuramoyl-L-alanyl-gamma-D-glutamyl-meso-2,6-diaminopimeloyl-D-alanyl-D-alanine 4-beta-N-acetylglucosaminlytransferase (EC 2.4.1.227), encoded by RPM_03140.
- UDP-N-acetyl-alpha-D-glucosamine(2-) + phosphoenolpyruvate ⇌ UDP-N-acetyl-3-O-(1-carboxylatovinyl)-alpha-D-glucosamine + phosphate in the intracellular. Phosphoenolpyruvate:UDP-N-acetyl-D-glucosamine 1-carboxyvinyl-transferase (EC 2.5.1.7), encoded by RPM_04905.

Genes: RPM_05055, RPM_05060, RPM_01865, RPM_03130, RPM_01875, RPM_04905, RPM_01870, RPM_03140, RPM_05050